Omega-3 fatty acid metabolism in Homo sapiens
Subsystem of blankName (QuantitativeBiology/ai-hackathon-humangem), a genome-scale metabolic model of Homo sapiens. It holds 74 reactions and 52 genes.

1. MAR02472, EC 1.14.19.-
   H+ + linolenoyl-CoA + NADPH + O2 => (6Z,9Z,12Z,15Z)-octadecatetraenoyl-CoA + 2 H2O + NADP+  (cytosol)
   Genes: FADS2 or FADS1 or FADS3

2. MAR02475, EC 2.3.1.199
   (6Z,9Z,12Z,15Z)-octadecatetraenoyl-CoA + H+ + malonyl-CoA => 3-keto-eicosa-8,11,14,17-all-cis-tetraenoyl-CoA + CO2 + CoA  (cytosol)
   Genes: ELOVL5 or ELOVL1 or ELOVL4 or ELOVL3 or ELOVL7 or ELOVL6 or ELOVL2
   Evidence: PMID 10970790, 10970790
   MetaNetX MNXR103792

3. MAR02478, EC 1.1.1.330
   3-keto-eicosa-8,11,14,17-all-cis-tetraenoyl-CoA + H+ + NADPH => 3(S)-hydroxy-all-cis-8,11,14,17-eicosatetraenoyl-CoA + NADP+  (cytosol)
   Genes: HSD17B12
   Evidence: PMID 10970790, 10970790
   MetaNetX MNXR103794

4. MAR02480, EC 4.2.1.134
   3(S)-hydroxy-all-cis-8,11,14,17-eicosatetraenoyl-CoA => eicosa-(2E,8Z,11Z,14Z,17Z)-pentaenoyl-CoA + H2O  (cytosol)
   Genes: HACD3 or HIGD2A or HACD1 or HACD4 or HACD2
   Evidence: PMID 10970790, 10970790
   MetaNetX MNXR103795

5. MAR02482, EC 1.3.1.93
   eicosa-(2E,8Z,11Z,14Z,17Z)-pentaenoyl-CoA + H+ + NADPH => (8Z,11Z,14Z,17Z)-eicosatetraenoyl-CoA + NADP+  (cytosol)
   Genes: TECR or TECRL
   Evidence: PMID 10970790, 10970790
   MetaNetX MNXR103790

6. MAR02484, EC 1.14.19.-
   (8Z,11Z,14Z,17Z)-eicosatetraenoyl-CoA + H+ + NADPH + O2 => (5Z,8Z,11Z,14Z,17Z)-eicosapentaenoyl-CoA + 2 H2O + NADP+  (cytosol)
   Genes: FADS2 or FADS1 or FADS3

7. MAR02486, EC 2.3.1.199
   (5Z,8Z,11Z,14Z,17Z)-eicosapentaenoyl-CoA + H+ + malonyl-CoA => 3-oxo-docosa-7,10,13,16,19-all-cis-pentaenoyl-CoA + CO2 + CoA  (cytosol)
   Genes: ELOVL5 or ELOVL1 or ELOVL4 or ELOVL3 or ELOVL7 or ELOVL6 or ELOVL2
   Evidence: PMID 10970790, 10970790
   MetaNetX MNXR103797

8. MAR02489, EC 1.1.1.330
   3-oxo-docosa-7,10,13,16,19-all-cis-pentaenoyl-CoA + H+ + NADPH => 3(S)-hydroxy-docosa-7,10,13,16,19-all-cis-pentaenoyl-CoA + NADP+  (cytosol)
   Genes: HSD17B12
   Evidence: PMID 10970790, 10970790
   MetaNetX MNXR103798

9. MAR02491, EC 4.2.1.134
   3(S)-hydroxy-docosa-7,10,13,16,19-all-cis-pentaenoyl-CoA => 2-trans-7,10,13,16,19-all-cis-docosahexaenoyl-CoA + H2O  (cytosol)
   Genes: HACD3 or HIGD2A or HACD1 or HACD4 or HACD2
   Evidence: PMID 10970790, 10970790
   MetaNetX MNXR103799

10. MAR02493, EC 1.3.1.93
   2-trans-7,10,13,16,19-all-cis-docosahexaenoyl-CoA + H+ + NADPH => (7Z,10Z,13Z,16Z,19Z)-docosapentaenoyl-CoA + NADP+  (cytosol)
   Genes: TECR or TECRL
   Evidence: PMID 10970790, 10970790
   MetaNetX MNXR103796

11. MAR02495
   (7Z,10Z,13Z,16Z,19Z)-docosapentaenoyl-CoA + H+ + NADPH + O2 => (4Z,7Z,10Z,13Z,16Z,19Z)-docosahexaenoyl-CoA + 2 H2O + NADP+  (cytosol)

12. MAR02497, EC 2.3.1.199
   (7Z,10Z,13Z,16Z,19Z)-docosapentaenoyl-CoA + H+ + malonyl-CoA => CO2 + CoA + 3-oxo-all-cis-6,9,12,15,18-tetracosapentaenoyl-CoA  (cytosol)
   Genes: ELOVL5 or ELOVL1 or ELOVL4 or ELOVL3 or ELOVL7 or ELOVL6 or ELOVL2
   Evidence: PMID 10970790, 10970790
   MetaNetX MNXR103801

13. MAR02499, EC 1.1.1.330
   H+ + NADPH + 3-oxo-all-cis-6,9,12,15,18-tetracosapentaenoyl-CoA => 3(S)-hydroxy-tetracosa-9,12,15,18,21-all-cis-pentaenoyl-CoA + NADP+  (cytosol)
   Genes: HSD17B12
   Evidence: PMID 10970790, 10970790
   MetaNetX MNXR103802

14. MAR02501, EC 4.2.1.134
   3(S)-hydroxy-tetracosa-9,12,15,18,21-all-cis-pentaenoyl-CoA => 2-trans-9,12,15,18,21-all-cis-tetracosahexaenoyl-CoA + H2O  (cytosol)
   Genes: HACD3 or HIGD2A or HACD1 or HACD4 or HACD2
   Evidence: PMID 10970790, 10970790
   MetaNetX MNXR103803

15. MAR02503, EC 1.3.1.93
   2-trans-9,12,15,18,21-all-cis-tetracosahexaenoyl-CoA + H+ + NADPH => (9Z,12Z,15Z,18Z,21Z)-tetracosapentaenoyl-CoA + NADP+  (cytosol)
   Genes: TECR or TECRL
   Evidence: PMID 10970790, 10970790
   MetaNetX MNXR103800

16. MAR02505, EC 1.14.19.3
   (9Z,12Z,15Z,18Z,21Z)-tetracosapentaenoyl-CoA + H+ + NADH + O2 => (6Z,9Z,12Z,15Z,18Z,21Z)-tetracosahexaenoyl-CoA + 2 H2O + NAD+  (cytosol)
   Genes: FADS2 or FADS1 or FADS3

17. MAR02515, EC 2.3.1.199
   (8Z,11Z,14Z,17Z)-eicosatetraenoyl-CoA + H+ + malonyl-CoA => 3-oxo-docosa-10,13,16,19-all-cis-tetraenoyl-CoA + CO2 + CoA  (cytosol)
   Genes: ELOVL5 or ELOVL1 or ELOVL4 or ELOVL3 or ELOVL7 or ELOVL6 or ELOVL2
   Evidence: PMID 10970790, 10970790
   MetaNetX MNXR103821

18. MAR02516, EC 1.1.1.330
   3-oxo-docosa-10,13,16,19-all-cis-tetraenoyl-CoA + H+ + NADPH => 3(S)-hydroxy-docosa-10,13,16,19-all-cis-tetraenoyl-CoA + NADP+  (cytosol)
   Genes: HSD17B12
   Evidence: PMID 10970790, 10970790
   MetaNetX MNXR103822

19. MAR02518, EC 4.2.1.134
   3(S)-hydroxy-docosa-10,13,16,19-all-cis-tetraenoyl-CoA => H2O + trans,cis,cis,cis,cis-2,10,13,16,19-docosapentaenoyl-CoA  (cytosol)
   Genes: HACD3 or HIGD2A or HACD1 or HACD4 or HACD2
   Evidence: PMID 10970790, 10970790
   MetaNetX MNXR103823

20. MAR02520, EC 1.3.1.93
   H+ + NADPH + trans,cis,cis,cis,cis-2,10,13,16,19-docosapentaenoyl-CoA => 10,13,16,19-docosatetraenoyl-CoA + NADP+  (cytosol)
   Genes: TECR or TECRL
   Evidence: PMID 10970790, 10970790
   MetaNetX MNXR103820

21. MAR02522, EC 2.3.1.199
   10,13,16,19-docosatetraenoyl-CoA + H+ + malonyl-CoA => 3-oxo-tetracosa-12,15,18,21-all-cis-tetraenoyl-CoA + CO2 + CoA  (cytosol)
   Genes: ELOVL5 or ELOVL1 or ELOVL4 or ELOVL3 or ELOVL7 or ELOVL6 or ELOVL2
   Evidence: PMID 10970790, 10970790
   MetaNetX MNXR103825

22. MAR02524, EC 1.1.1.330
   3-oxo-tetracosa-12,15,18,21-all-cis-tetraenoyl-CoA + H+ + NADPH => 3(S)-hydroxy-tetracosa-12,15,18,21-all-cis-tetraenoyl-CoA + NADP+  (cytosol)
   Genes: HSD17B12
   Evidence: PMID 10970790, 10970790
   MetaNetX MNXR103826

23. MAR02526, EC 4.2.1.134
   3(S)-hydroxy-tetracosa-12,15,18,21-all-cis-tetraenoyl-CoA => H2O + trans,cis,cis,cis,cis-2,12,15,18,21-tetracosapentaenoyl-CoA  (cytosol)
   Genes: HACD3 or HIGD2A or HACD1 or HACD4 or HACD2
   Evidence: PMID 10970790, 10970790
   MetaNetX MNXR103827

24. MAR02528, EC 1.3.1.93
   H+ + NADPH + trans,cis,cis,cis,cis-2,12,15,18,21-tetracosapentaenoyl-CoA => 12,15,18,21-tetracosatetraenoyl-CoA + NADP+  (cytosol)
   Genes: TECR or TECRL
   Evidence: PMID 10970790, 10970790
   MetaNetX MNXR103824

25. MAR02510, EC 1.3.3.6
   (6Z,9Z,12Z,15Z,18Z,21Z)-tetracosahexaenoyl-CoA + FAD => delta2-THA-CoA + FADH2  (peroxisome)
   Genes: ACOX3 or ACOX1
   Evidence: PMID 11734209, 11734209

26. MAR02511, EC 4.2.1.17
   delta2-THA-CoA + H2O => 3-hydroxy-THA-CoA  (peroxisome)
   Genes: HADHA and EHHADH and ECI1 and ECI2
   Evidence: PMID 11734209, 11734209

27. MAR02512, EC 1.1.1.35, 1.1.1.211
   3-hydroxy-THA-CoA + NAD+ => 3-keto-THA-CoA + H+ + NADH  (peroxisome)
   Genes: ACAA1 and EHHADH and HSD17B4
   Evidence: PMID 11734209, 11734209

28. (4Z,7Z,10Z,13Z,16Z,19Z)-docosahexaenoyl-CoA:acetyl-CoA C-acyltransferase (MAR02513), EC 2.3.1.16
   3-keto-THA-CoA + CoA => (4Z,7Z,10Z,13Z,16Z,19Z)-docosahexaenoyl-CoA + acetyl-CoA  (peroxisome)
   Genes: ACAA1 and MYO5B
   Evidence: PMID 11734209, 11734209
   KEGG R07937

29. MAR02530, EC 2.3.1.199
   H+ + linolenoyl-CoA + malonyl-CoA => 3-oxoeicosa-cis,cis,cis-11,14,17-trienoyl-CoA + CO2 + CoA  (cytosol)
   Genes: ELOVL5 or ELOVL1 or ELOVL4 or ELOVL3 or ELOVL7 or ELOVL6 or ELOVL2
   Evidence: PMID 10970790, 10970790
   MetaNetX MNXR103812

30. MAR02533, EC 1.1.1.330
   3-oxoeicosa-cis,cis,cis-11,14,17-trienoyl-CoA + H+ + NADPH => (3S)-hydroxy-eicosa-cis,cis,cis-11,14,17-trienoyl-CoA + NADP+  (cytosol)
   Genes: HSD17B12
   Evidence: PMID 10970790, 10970790
   MetaNetX MNXR103813

31. MAR02535, EC 4.2.1.134
   (3S)-hydroxy-eicosa-cis,cis,cis-11,14,17-trienoyl-CoA => H2O + trans,cis,cis,cis-2,11,14,17-eicosatetraenoyl-CoA  (cytosol)
   Genes: HACD3 or HIGD2A or HACD1 or HACD4 or HACD2
   Evidence: PMID 10970790, 10970790
   MetaNetX MNXR103814

32. MAR02537, EC 1.3.1.93
   H+ + NADPH + trans,cis,cis,cis-2,11,14,17-eicosatetraenoyl-CoA => (11Z,14Z,17Z)-eicosatrienoyl-CoA + NADP+  (cytosol)
   Genes: TECR or TECRL
   Evidence: PMID 10970790, 10970790
   MetaNetX MNXR103815

33. MAR02540, EC 2.3.1.199
   (11Z,14Z,17Z)-eicosatrienoyl-CoA + H+ + malonyl-CoA => 3-oxo-docosa-13,16,19-all-cis-trienoyl-CoA + CO2 + CoA  (cytosol)
   Genes: ELOVL5 or ELOVL1 or ELOVL4 or ELOVL3 or ELOVL7 or ELOVL6 or ELOVL2
   Evidence: PMID 10970790, 10970790
   MetaNetX MNXR103821

34. MAR02541, EC 1.1.1.330
   3-oxo-docosa-13,16,19-all-cis-trienoyl-CoA + H+ + NADPH => 3(S)-hydroxy-docosa-13,16,19-all-cis-trienoyl-CoA + NADP+  (cytosol)
   Genes: HSD17B12
   Evidence: PMID 10970790, 10970790
   MetaNetX MNXR103822

35. MAR02542, EC 4.2.1.134
   3(S)-hydroxy-docosa-13,16,19-all-cis-trienoyl-CoA => H2O + trans,cis,cis,cis-2,13,16,19-docosatetraenoyl-CoA  (cytosol)
   Genes: HACD3 or HIGD2A or HACD1 or HACD4 or HACD2
   Evidence: PMID 10970790, 10970790
   MetaNetX MNXR103823

36. MAR02543, EC 1.3.1.93
   H+ + NADPH + trans,cis,cis,cis-2,13,16,19-docosatetraenoyl-CoA => 13,16,19-docosatrienoyl-CoA + NADP+  (cytosol)
   Genes: TECR or TECRL
   Evidence: PMID 10970790, 10970790
   MetaNetX MNXR103820

37. MAR02544, EC 1.13.11.34
   EPA + O2 => 5(S)-HpEPE  (cytosol)
   Genes: ALOX5
   Evidence: PMID 10617998
   MetaNetX MNXR103921

38. MAR02545
   5(S)-HEPE + H2O <=> 5(S)-HpEPE + 2 H+  (cytosol)
   Evidence: PMID 6330066
   MetaNetX MNXR103927

39. MAR02549
   5(S)-HpEPE <=> H2O + leukotriene A5  (cytosol)
   Evidence: PMID 8847485
   MetaNetX MNXR103922

40. MAR02550
   H2O + leukotriene A5 => 5,12-dihydroxy-(6E)-LTB5  (cytosol)
   Evidence: PMID 8847485
   MetaNetX MNXR103926

41. MAR02551, EC 3.3.2.6
   H2O + leukotriene A5 <=> leukotriene B5  (cytosol)
   Genes: LTA4H
   Evidence: PMID 6330066, 6096400
   MetaNetX MNXR103925

42. MAR02553, EC 1.14.13.30
   H+ + leukotriene B5 + NADPH + O2 => 20-hydroxy-LTB5 + H2O + NADP+  (cytosol)
   Genes: CYP4F11 or CYP4F22 or CYP4F2 or CYP4F8 or CYP4F3
   Evidence: PMID 8847485
   MetaNetX MNXR103937

43. MAR02552, EC 4.4.1.20
   GSH + leukotriene A5 <=> leukotriene C5  (cytosol)
   Genes: LTC4S
   Evidence: PMID 6096400, 6330066
   MetaNetX MNXR103929

44. MAR02556, EC 2.3.2.2
   H2O + leukotriene C5 <=> glutamate + leukotriene D5  (cytosol)
   Genes: GGT5 or GGT1 or GGTLC2 or GGT7 or GGT6 or GGTLC3
   Evidence: PMID 6096400, 6330066
   MetaNetX MNXR103928

45. MAR02546, EC 1.1.1.184
   5(S)-HEPE + NADP+ <=> 5-oxo-EPE + H+ + NADPH  (cytosol)
   Genes: DHRS4 or CBR1 or CBR3
   Evidence: PMID 8847485
   MetaNetX MNXR103935

46. MAR02548, EC 1.1.1.184
   5(S)-HEPE + NADP+ <=> 5-oxo-EPE + H+ + NADPH  (peroxisome)
   Genes: DHRS4 or CBR1 or CBR3
   Evidence: PMID 8847485
   MetaNetX MNXR103935

47. MAR02555, EC 1.14.13.30
   H+ + leukotriene B5 + NADPH + O2 => 20-hydroxy-LTB5 + H2O + NADP+  (endoplasmic reticulum)
   Genes: CYP4F11 or CYP4F22 or CYP4F2 or CYP4F8 or CYP4F3
   Evidence: PMID 8847485
   MetaNetX MNXR103937

48. MAR02557, EC 1.14.99.1
   EPA + O2 => 15(R)-HpEPE  (cytosol)
   Genes: PTGS2 or PTGS1
   Evidence: PMID 11034610
   MetaNetX MNXR103923

49. MAR02558
   15(R)-HpEPE => 15(S)-HpEPE  (cytosol)

50. MAR02559
   15(S)-HEPE + H2O <=> 15(S)-HpEPE + 2 H+  (cytosol)
   Evidence: PMID 11034610
   MetaNetX MNXR103924

51. MAR02560
   15(R)-HEPE + H2O <=> 15(R)-HpEPE + 2 H+  (cytosol)

52. MAR02561, EC 1.13.11.34
   15(R)-HEPE + O2 => 5(S),6(S)-epoxy-15(R)-HEPE + H2O  (cytosol)
   Genes: ALOX5
   MetaNetX MNXR103931

53. MAR02562, EC 3.3.2.9, 3.3.2.10
   5(S),6(S)-epoxy-15(R)-HEPE + H2O => 15-epi-lipoxin B5  (cytosol)
   Genes: EPHX2 or EPHX1
   Evidence: PMID 11034610
   MetaNetX MNXR103933

54. MAR02563, EC 3.3.2.9, 3.3.2.10
   5(S),6(S)-epoxy-15(R)-HEPE + H2O => 15-epi-lipoxin A5  (cytosol)
   Genes: EPHX2 or EPHX1
   Evidence: PMID 11034610
   MetaNetX MNXR103934

55. MAR02565, EC 1.13.11.34
   EPA + O2 => 5(S)-HpEPE  (nucleus)
   Genes: ALOX5
   Evidence: PMID 10617998
   MetaNetX MNXR103921

56. MAR02566, EC 1.14.99.1
   EPA + O2 => 15(R)-HpEPE  (nucleus)
   Genes: PTGS2 or PTGS1
   Evidence: PMID 11034610
   MetaNetX MNXR103923

57. MAR02567
   15(R)-HEPE + H2O <=> 15(R)-HpEPE + 2 H+  (nucleus)

58. MAR02568, EC 1.13.11.34
   15(R)-HEPE + O2 => 5(S),6(S)-epoxy-15(R)-HEPE + H2O  (nucleus)
   Genes: ALOX5
   Evidence: PMID 11034610
   MetaNetX MNXR103931

59. MAR02570, EC 1.14.99.1
   EPA + O2 => 15(R)-HpEPE  (endoplasmic reticulum)
   Genes: PTGS2 or PTGS1
   Evidence: PMID 11034610
   MetaNetX MNXR103923

60. MAR02571
   15(R)-HEPE + H2O <=> 15(R)-HpEPE + 2 H+  (endoplasmic reticulum)

61. MAR02572, EC 1.13.11.34
   15(R)-HEPE + O2 => 5(S),6(S)-epoxy-15(R)-HEPE + H2O  (endoplasmic reticulum)
   Genes: ALOX5
   Evidence: PMID 11034610
   MetaNetX MNXR103931

62. MAR02573, EC 3.3.2.9, 3.3.2.10
   5(S),6(S)-epoxy-15(R)-HEPE + H2O => 15-epi-lipoxin A5  (endoplasmic reticulum)
   Genes: EPHX2 or EPHX1
   Evidence: PMID 11034610
   MetaNetX MNXR103934

63. MAR02574, EC 3.3.2.9, 3.3.2.10
   5(S),6(S)-epoxy-15(R)-HEPE + H2O => 15-epi-lipoxin B5  (endoplasmic reticulum)
   Genes: EPHX2 or EPHX1
   Evidence: PMID 11034610
   MetaNetX MNXR103933

64. MAR02576, EC 1.14.99.1
   EPA + O2 => 15(R)-HpEPE  (peroxisome)
   Genes: PTGS2 or PTGS1
   Evidence: PMID 11034610
   MetaNetX MNXR103923

65. MAR02577
   15(R)-HEPE + H2O <=> 15(R)-HpEPE + 2 H+  (peroxisome)

66. MAR02578, EC 1.13.11.34
   15(R)-HEPE + O2 => 5(S),6(S)-epoxy-15(R)-HEPE + H2O  (peroxisome)
   Genes: ALOX5
   MetaNetX MNXR103931

67. MAR02579, EC 3.3.2.9, 3.3.2.10
   5(S),6(S)-epoxy-15(R)-HEPE + H2O => 15-epi-lipoxin A5  (peroxisome)
   Genes: EPHX2 or EPHX1
   Evidence: PMID 11034610
   MetaNetX MNXR103934

68. MAR02580, EC 3.3.2.9, 3.3.2.10
   5(S),6(S)-epoxy-15(R)-HEPE + H2O => 15-epi-lipoxin B5  (peroxisome)
   Genes: EPHX2 or EPHX1
   Evidence: PMID 11034610
   MetaNetX MNXR103933

69. MAR02581, EC 1.14.99.1
   EPA + H+ + NADPH + 2 O2 => H2O + NADP+ + PGH3  (cytosol)
   Genes: PTGS2 or PTGS1 or TBCB

70. MAR02583, EC 5.3.99.3
   PGH3 <=> prostaglandin E3  (cytosol)
   Genes: PTGES3 or PTGES2 or PTGES
   Evidence: PMID 12234478
   MetaNetX MNXR103930

71. MAR02582, EC 1.14.99.1
   EPA + H+ + NADPH + 2 O2 => H2O + NADP+ + PGH3  (nucleus)
   Genes: PTGS2 or PTGS1 or TBCB

72. MAR02584, EC 5.3.99.3
   PGH3 <=> prostaglandin E3  (nucleus)
   Genes: PTGES3 or PTGES2 or PTGES
   Evidence: PMID 12234478
   MetaNetX MNXR103930

73. MAR02586, EC 1.13.11.34
   (18R)-HEPE + O2 => 5,6-epoxy,(18R)-HEPE + H2O  (cytosol)
   Genes: ALOX5
   Evidence: PMID 11034610
   MetaNetX MNXR103936

74. MAR02587
   5,12,18R-TriHEPE <=> 5,6-epoxy,(18R)-HEPE + H2O  (cytosol)
   Evidence: PMID 11034610
   MetaNetX MNXR103932